# Metabolic pathways - Arachis ipaensis (part 10 of 13)
KEGG pathway aip01100
Organism: Arachis ipaensis (Eukaryotes > Plants > Eudicots > Pea family)
Derived from the reference map by orthology, which does not show that the pathway is active here.

## Further reactions
L-Serine <=> D-Serine (R00589, EC 5.1.1.18). Catalysed by serine racemase: SR (107630810).
L-Serine <=> 5,10-Methylenetetrahydromethanopterin. L-Serine + 5,6,7,8-Tetrahydromethanopterin <=> 5,10-Methylenetetrahydromethanopterin + Glycine + H2O (R09099, EC 2.1.2.1). Catalysed by glycine hydroxymethyltransferase: 107606105, 107609164, 107622966, 107623162, SHM4, 107631388, 107639509, 107642301.
Chitin <=> N-Acetyl-D-glucosamine. Chitin + H2O <=> N-Acetyl-D-glucosamine + Chitin (R01206, EC 3.2.1.14). Catalysed by chitinase: 107605406, 107610312, 107612867, 107613057, 107615453, 107616282, 107616743, 107616960, 107619034, 107619631, 107620337, 107620344, 107622584, 107624674, 107628330, 107628961, 107632894, 107636556, 107640985, 107641020, 107642234, 107645731, 107646397; basic endochitinase B: 107629479, 107629480, 107642521.
Chitin <=> Chitobiose. Chitin + H2O <=> Chitobiose + Chitin (R02334, EC 3.2.1.14). Catalysed by chitinase: 107605406, 107610312, 107612867, 107613057, 107615453, 107616282, 107616743, 107616960, 107619034, 107619631, 107620337, 107620344, 107622584, 107624674, 107628330, 107628961, 107632894, 107636556, 107640985, 107641020, 107642234, 107645731, 107646397; basic endochitinase B: 107629479, 107629480, 107642521.
Chitobiose <=> N-Acetyl-D-glucosamine. Chitobiose + H2O <=> 2 N-Acetyl-D-glucosamine (R00022, EC 3.2.1.52). Catalysed by hexosaminidase: HEXO2, 107618525, 107635636.
Uroporphyrinogen I <=> Coproporphyrinogen I. Uroporphyrinogen I <=> Coproporphyrinogen I + 4 CO2 (R04972, EC 4.1.1.37). Catalysed by uroporphyrinogen decarboxylase: HEME2, HEME1, 107620648, 107636431, 107643700, 110265088.
Protoporphyrin <=> Magnesium protoporphyrin. ATP + Protoporphyrin + Magnesium cation + H2O <=> ADP + Orthophosphate + Magnesium protoporphyrin + 2 H+ (R03877, EC 6.6.1.1). Catalysed by magnesium chelatase subunit H: GUN5 (107625452); magnesium chelatase subunit D: ALB1 (107643133); magnesium chelatase subunit I: CHLI1 (107623324), 107631175.
Magnesium protoporphyrin <=> Magnesium protoporphyrin monomethyl ester. S-Adenosyl-L-methionine + Magnesium protoporphyrin <=> S-Adenosyl-L-homocysteine + Magnesium protoporphyrin monomethyl ester (R04237, EC 2.1.1.11). Catalysed by magnesium-protoporphyrin O-methyltransferase: CHLM (107630868).
Links NADPH + Magnesium protoporphyrin monomethyl ester and NADP+ + Divinylprotochlorophyllide. Magnesium protoporphyrin monomethyl ester + 3 NADPH + 3 H+ + 3 Oxygen <=> Divinylprotochlorophyllide + 3 NADP+ + 5 H2O (R10068, EC 1.14.13.81). Catalysed by magnesium-protoporphyrin IX monomethyl ester (oxidative) cyclase: CRD1 (107604718).
Protochlorophyllide <=> Chlorophyllide. Chlorophyllide + NADP+ <=> Protochlorophyllide + NADPH + H+ (R03845, EC 1.3.1.33). Catalysed by protochlorophyllide reductase: 107613015, 107630085.
Chlorophyllide <=> Chlorophyll a. Chlorophyll a + H2O <=> Chlorophyllide + Phytol (R05618, EC 3.1.1.14). Catalysed by chlorophyllase: 107626511, CLH1 (107645208).
Chlorophyllide <=> Chlorophyll a. Chlorophyllide + Phytyl diphosphate <=> Chlorophyll a + Diphosphate (R06284, EC 2.5.1.62). Catalysed by chlorophyll/bacteriochlorophyll a synthase: 107625774, G4 (107625777), 107639575.
Chlorophyllide <=> 7(1)-Hydroxychlorophyllide a. Chlorophyllide + Oxygen + NADPH + H+ <=> 7(1)-Hydroxychlorophyllide a + H2O + NADP+ (R08203, EC 1.14.13.122). Catalysed by chlorophyllide a oxygenase: CH1 (107609200).
7(1)-Hydroxychlorophyllide a <=> Chlorophyllide b. 7(1)-Hydroxychlorophyllide a + Oxygen + NADPH + H+ <=> Chlorophyllide b + 2 H2O + NADP+ (R08204, EC 1.14.13.122). Catalysed by chlorophyllide a oxygenase: CH1.
7(1)-Hydroxychlorophyllide a <=> Chlorophyllide b. 7(1)-Hydroxychlorophyllide a + NAD+ <=> Chlorophyllide b + NADH + H+ (R08914, EC 1.1.1.294). Catalysed by chlorophyll(ide) b reductase: NOL (107613437), NYC1 (107644375).
7(1)-Hydroxychlorophyllide a <=> Chlorophyllide b. 7(1)-Hydroxychlorophyllide a + NADP+ <=> Chlorophyllide b + NADPH + H+ (R08915, EC 1.1.1.294). Catalysed by chlorophyll(ide) b reductase: NOL, NYC1.
Divinylprotochlorophyllide <=> Protochlorophyllide. Divinylprotochlorophyllide + NADPH + H+ <=> Protochlorophyllide + NADP+ (R06896, EC 1.3.1.75). Catalysed by divinyl chlorophyllide a 8-vinyl-reductase: PCB2 (107622854).
Heme <=> Heme O. Heme + H2O + trans,trans-Farnesyl diphosphate <=> Heme O + Diphosphate (R07411, EC 2.5.1.141). Catalysed by heme o synthase: COX10 (107618144).
Heme O <=> Heme A. Heme O + H2O + 2 Acceptor <=> Heme A + 2 Reduced acceptor (R07412, EC 1.17.99.9). Catalysed by heme a synthase: COX15 (107625895).
Heme <=> Biliverdin. Heme + 6 Reduced ferredoxin + 3 Oxygen + 6 H+ <=> Biliverdin + Fe2+ + CO + 6 Oxidized ferredoxin + 3 H2O (R11579, EC 1.14.15.20). Catalysed by heme oxygenase (biliverdin-producing, ferredoxin): 107630429, 107638761.
L-Proline <=> Hydroxyproline. L-Proline + 2-Oxoglutarate + Oxygen <=> Hydroxyproline + Succinate + CO2 (R01252, EC 1.14.11.2). Catalysed by prolyl 4-hydroxylase: 107616809, 107618094, 107622610, 107627460, 107629469, 107630608, 107637523, 107638084, 107641663, 107642541, 107644856.
Hydroxyproline <=> L-1-Pyrroline-3-hydroxy-5-carboxylate. Hydroxyproline + NAD+ <=> L-1-Pyrroline-3-hydroxy-5-carboxylate + NADH + H+ (R03291, EC 1.5.1.2). Catalysed by pyrroline-5-carboxylate reductase: P5CR.
Hydroxyproline <=> L-1-Pyrroline-3-hydroxy-5-carboxylate. Hydroxyproline + NADP+ <=> L-1-Pyrroline-3-hydroxy-5-carboxylate + NADPH + H+ (R03293, EC 1.5.1.2). Catalysed by pyrroline-5-carboxylate reductase: P5CR.
alpha-D-Ribose 1-phosphate <=> D-Ribose 5-phosphate (R01057, EC 5.4.2.2). Catalysed by phosphoglucomutase: 107617523, 107643898.
UMP <=> UTP. UTP + H2O <=> UMP + Diphosphate (R00662, EC 3.6.1.9). Catalysed by ectonucleotide pyrophosphatase/phosphodiesterase family member 1/3: 107630644, 107644489.
UMP <=> Uridine. UMP + H2O <=> Uridine + Orthophosphate (R00963, EC 3.1.3.5). Catalysed by 5'/3'-nucleotidase: 107613573, 107640314.
UMP <=> Uracil. UMP + Diphosphate <=> Uracil + 5-Phospho-alpha-D-ribose 1-diphosphate (R00966, EC 2.4.2.9). Catalysed by uracil phosphoribosyltransferase: UPP (107625610).
UMP <=> Uridine. UTP + Uridine <=> UDP + UMP (R00967). Catalysed by uridine kinase: UKL2, 107609009, 107614609, 107618547, 107635051, 107636485, 107643768, 107643871.
UMP <=> Uridine. GTP + Uridine <=> GDP + UMP (R00968, EC 2.7.1.48). Catalysed by uridine kinase: UKL2, 107609009, 107614609, 107618547, 107635051, 107636485, 107643768, 107643871.
UMP <=> Uridine. ITP + Uridine <=> IDP + UMP (R00970). Catalysed by uridine kinase: UKL2, 107609009, 107614609, 107618547, 107635051, 107636485, 107643768, 107643871.
UMP <=> Uridine. dGTP + Uridine <=> dGDP + UMP (R01880). Catalysed by uridine kinase: UKL2, 107609009, 107614609, 107618547, 107635051, 107636485, 107643768, 107643871.
UMP <=> Uridine. dTTP + Uridine <=> dTDP + UMP (R02097). Catalysed by uridine kinase: UKL2, 107609009, 107614609, 107618547, 107635051, 107636485, 107643768, 107643871.
UMP <=> Uridine. dCTP + Uridine <=> dCDP + UMP (R02327). Catalysed by uridine kinase: UKL2, 107609009, 107614609, 107618547, 107635051, 107636485, 107643768, 107643871.
UMP <=> Uridine. dUTP + Uridine <=> dUDP + UMP (R02332). Catalysed by uridine kinase: UKL2, 107609009, 107614609, 107618547, 107635051, 107636485, 107643768, 107643871.
Riboflavin <=> FMN. FMN + H2O <=> Riboflavin + Orthophosphate (R00548, EC 3.1.3.102, 3.1.3.2). Catalysed by tartrate-resistant acid phosphatase type 5: 107632086, 107634756, 107642071; FMN hydrolase / 5-amino-6-(5-phospho-D-ribitylamino)uracil phosphatase: 107607827, 107635119; riboflavin kinase / FMN hydrolase: 107624750, FMN/FHY.
FAD <=> FMN. FAD + H2O <=> AMP + FMN (R00160, EC 3.6.1.18, 3.6.1.9). Catalysed by ectonucleotide pyrophosphatase/phosphodiesterase family member 1/3: 107630644, 107644489; ADP-ribose/FAD diphosphatase: 107619422, NUDX23 (107645415).
Thiamin diphosphate <=> Thiamin monophosphate. Thiamin diphosphate + H2O <=> Thiamin monophosphate + Orthophosphate (R00615, EC 3.6.1.15, 3.6.1.-). Catalysed by nucleoside-triphosphatase: 107642506; ribosome biogenesis GTPase / thiamine phosphate phosphatase: EMB1688.
Thiamin diphosphate <=> Thiamin triphosphate. Thiamin diphosphate + ADP <=> Thiamin triphosphate + AMP (R11319, EC 2.7.4.3). Catalysed by adenylate kinase: 107605033, 107614092, 107625250, AMK2, 107630043, 107631504, ADK.
1-Phosphatidyl-D-myo-inositol <=> Inositol 1-phosphate. 1-Phosphatidyl-D-myo-inositol + H2O <=> Inositol 1-phosphate + 1,2-Diacyl-sn-glycerol (R03332, EC 3.1.4.11, 3.1.4.3). Catalysed by phospholipase C: NPC1 (107607629), NPC6 (107613781), 107617456, 107619467, NPC2 (107638361); phosphatidylinositol phospholipase C, delta: 107606651, 107608057, 107609151, 107609560, 107609693, 107622996, 107623420, 107624328, 107646178.
Inositol 1-phosphate <=> myo-Inositol. Inositol 1-phosphate + H2O <=> myo-Inositol + Orthophosphate (R01185, EC 3.1.3.25). Catalysed by myo-inositol-1(or 4)-monophosphatase: 107627580, IMPL1; inositol-phosphate phosphatase / L-galactose 1-phosphate phosphatase: 107636682, 107638701; inositol-phosphate phosphatase / L-galactose 1-phosphate phosphatase / histidinol-phosphatase: 107609158, 107613726.
myo-Inositol + CDP-diacylglycerol <=> 1-Phosphatidyl-D-myo-inositol. CDP-diacylglycerol + myo-Inositol <=> CMP + 1-Phosphatidyl-D-myo-inositol (R01802, EC 2.7.8.11). Catalysed by CDP-diacylglycerol--inositol 3-phosphatidyltransferase: 107628788, 107632117.
1-Phosphatidyl-D-myo-inositol <=> 1-Phosphatidyl-1D-myo-inositol 3-phosphate. ATP + 1-Phosphatidyl-D-myo-inositol <=> ADP + 1-Phosphatidyl-1D-myo-inositol 3-phosphate (R03362, EC 2.7.1.137). Catalysed by phosphatidylinositol 3-kinase: VPS34 (107643351).
1-Phosphatidyl-D-myo-inositol <=> 1-Phosphatidyl-1D-myo-inositol 3-phosphate. 1-Phosphatidyl-1D-myo-inositol 3-phosphate + H2O <=> 1-Phosphatidyl-D-myo-inositol + Orthophosphate (R03363, EC 3.1.3.67). Catalysed by phosphatidylinositol-3,4,5-trisphosphate 3-phosphatase and dual-specificity protein phosphatase PTEN: PEN2 (107617500), PTEN1 (107635370), 107642743.
1-Phosphatidyl-D-myo-inositol <=> 1-Phosphatidyl-1D-myo-inositol 4-phosphate. 1-Phosphatidyl-1D-myo-inositol 4-phosphate + H2O <=> 1-Phosphatidyl-D-myo-inositol + Orthophosphate (R11680, EC 3.1.3.-). Catalysed by phosphatidylinositol 4-phosphatase: 107623248, SAC8 (107639566), 107642512.
(GlcN)1 (Ino(acyl)-P)1 (Man)4 (EtN)1 (P)1 <=> (GlcN)1 (Ino(acyl)-P)1 (Man)4 (EtN)2 (P)2. Phosphatidylethanolamine + G00140 <=> 1,2-Diacyl-sn-glycerol + G00141 (R05923, EC 2.7.-.-). Catalysed by GPI ethanolamine phosphate transferase 2/3 subunit F: 107617481, 107640956; GPI ethanolamine phosphate transferase 3 subunit O: 107635662.
(GlcN)1 (Ino(acyl)-P)1 (Man)4 (EtN)2 (P)2 <=> (GlcN)1 (Ino(acyl)-P)1 (Man)4 (EtN)3 (P)3. Phosphatidylethanolamine + G00141 <=> 1,2-Diacyl-sn-glycerol + G00151 (R05924, EC 2.7.-.-). Catalysed by GPI ethanolamine phosphate transferase 2/3 subunit F: 107617481, 107640956; ethanolamine phosphate transferase 2 subunit G: 107642270.
Menaquinone <=> Menaquinol. Menaquinone + H+ + NADH <=> Menaquinol + NAD+ (R02964, EC 1.6.5.2). Catalysed by NAD(P)H dehydrogenase (quinone): 107609530, 107614032, 107621623, 107624407, 107626244, 107628918, 107630120, 107630121, 107632818, 107641812, 107642849, 110265650.
2-Polyprenyl-6-methoxyphenol <=> 2-Polyprenyl-6-methoxy-1,4-benzoquinone. 2-Polyprenyl-6-methoxyphenol + Oxygen <=> 2-Polyprenyl-6-methoxy-1,4-benzoquinone + H2O (R08773, EC 1.14.13.-). Catalysed by 4-hydroxy-3-polyprenylbenzoate 5-hydroxylase / 2-methoxy-6-polyprenylphenol 4-hydroxylase: 107639529, 107639614.
2-Polyprenyl-6-methoxy-1,4-benzoquinone <=> 2-Polyprenyl-3-methyl-6-methoxy-1,4-benzoquinone. 2-Polyprenyl-6-methoxy-1,4-benzoquinone + S-Adenosyl-L-methionine <=> 2-Polyprenyl-3-methyl-6-methoxy-1,4-benzoquinone + S-Adenosyl-L-homocysteine (R08774). Catalysed by 2-methoxy-6-polyprenyl-1,4-benzoquinol methylase: 107618882.
L-Homocysteine <=> L-Methionine. S-Methyl-L-methionine + L-Homocysteine <=> 2 L-Methionine (R11063, EC 2.1.1.10). Catalysed by homocysteine S-methyltransferase: 107610739, 107618670, 107645201.
UDP-N-acetylmuramoyl-L-alanyl-D-glutamyl-6-carboxy-L-lysyl-D-alanyl-D-alanine <=> Undecaprenyl-diphospho-N-acetylmuramoyl-L-alanyl-D-glutamyl-meso-2,6-diaminopimeloyl-D-alanyl-D-alanine. UDP-N-acetylmuramoyl-L-alanyl-D-glutamyl-6-carboxy-L-lysyl-D-alanyl-D-alanine + di-trans,poly-cis-Undecaprenyl phosphate <=> UMP + Undecaprenyl-diphospho-N-acetylmuramoyl-L-alanyl-D-glutamyl-meso-2,6-diaminopimeloyl-D-alanyl-D-alanine (R05630, EC 2.7.8.13). Catalysed by phospho-N-acetylmuramoyl-pentapeptide-transferase: TRANS11 (107623471).
Undecaprenyl-diphospho-N-acetylmuramoyl-L-alanyl-D-glutamyl-meso-2,6-diaminopimeloyl-D-alanyl-D-alanine <=> Undecaprenyl-diphospho-N-acetylmuramoyl-(N-acetylglucosamine)-L-alanyl-D-glutamyl-meso-2,6-diaminopimeloyl-D-alanyl-D-alanine. Undecaprenyl-diphospho-N-acetylmuramoyl-L-alanyl-D-glutamyl-meso-2,6-diaminopimeloyl-D-alanyl-D-alanine + UDP-N-acetyl-alpha-D-glucosamine <=> Undecaprenyl-diphospho-N-acetylmuramoyl-(N-acetylglucosamine)-L-alanyl-D-glutamyl-meso-2,6-diaminopimeloyl-D-alanyl-D-alanine + UDP (R05032, EC 2.4.1.227). Catalysed by UDP-N-acetylglucosamine--N-acetylmuramyl-(pentapeptide) pyrophosphoryl-undecaprenol N-acetylglucosamine transferase: 107631780, 107632738.
UDP-glucose <=> D-Glucose 1-phosphate. UDP-glucose + H2O <=> UMP + D-Glucose 1-phosphate (R00287, EC 3.6.1.9). Catalysed by ectonucleotide pyrophosphatase/phosphodiesterase family member 1/3: 107630644, 107644489.
Sucrose <=> D-Glucose + D-Fructose. Sucrose + H2O <=> D-Fructose + D-Glucose (R00801, EC 3.2.1.20, 3.2.1.26). Catalysed by alpha-glucosidase: 107636098, 107638958, 107639103; beta-fructofuranosidase: 107606566, 107614361, 107618360, 107619609, 107628609, 107629727, 107643036, 107647031.
alpha,alpha-Trehalose <=> D-Glucose. alpha,alpha-Trehalose + H2O <=> 2 D-Glucose (R00010, EC 3.2.1.28). Catalysed by alpha,alpha-trehalase: TRE1 (107635532).
UDP-glucose <=> Sucrose. UDP-glucose + D-Fructose <=> UDP + Sucrose (R00806, EC 2.4.1.13). Catalysed by sucrose synthase: 107630591, 107631415, 107638421, 107644054, SUS3 (107645662).
UDP-glucose <=> alpha,alpha'-Trehalose 6-phosphate. UDP-glucose + alpha-D-Glucose 6-phosphate <=> UDP + alpha,alpha'-Trehalose 6-phosphate (R02737, EC 2.4.1.15). Catalysed by trehalose 6-phosphate synthase/phosphatase: TPS1 (107612902), TPS5 (107617769), TPS7 (107630037), 107631459, ATTPS6 (107631795), 107632149, 107632363, 107641824, 107643377, 107643945.
alpha,alpha'-Trehalose 6-phosphate <=> alpha,alpha-Trehalose. alpha,alpha'-Trehalose 6-phosphate + H2O <=> alpha,alpha-Trehalose + Orthophosphate (R02778, EC 3.1.3.12). Catalysed by trehalose 6-phosphate phosphatase: 107606134, 107608252, 107608353, 107624416, 107627061, 107629726, 107631101, 107643035; trehalose 6-phosphate synthase/phosphatase: TPS1, TPS5, TPS7, 107631459, ATTPS6, 107632149, 107632363, 107641824, 107643377, 107643945.
Cellobiose <=> D-Glucose. Cellobiose + H2O <=> 2 D-Glucose (R00306, EC 3.2.1.21). Catalysed by beta-glucosidase: BGLU42, 107613200, 107613506, 107623351, 107628996, 107628998, BGLU41, BGLU40; beta-glucosidase: 107604986, 107608667, 107609338, 107609749, 107622684, 107622685, 107638839; beta-glucosidase: 107637347, 107637358, 107638608, 107638610, 107644224.
Cellulose <=> Cellodextrin. Cellulose + H2O <=> Cellulose + Cellodextrin (R11307, EC 3.2.1.4). Catalysed by endoglucanase: 107607726, 107609910, 107619611, GH9A4 (107620884), 107625949, 107626189, 107627991, 107628841, 107631825, 107632563, GH9C1 (107634058), 107635857, 107637222, 107637288, 107637289, 107638772, CEL3 (107645068), GH9B13 (107645661), 107646368, 110267854.
Cellodextrin <=> Cellobiose. Cellodextrin + (n-2) H2O <=> (n-2) D-Glucose + Cellobiose (R02887, EC 3.2.1.21). Catalysed by beta-glucosidase: BGLU42, 107613200, 107613506, 107623351, 107628996, 107628998, BGLU41, BGLU40; beta-glucosidase: 107604986, 107608667, 107609338, 107609749, 107622684, 107622685, 107638839; beta-glucosidase: 107637347, 107637358, 107638608, 107638610, 107644224.
Cellodextrin <=> Cellobiose (R11308, EC 3.2.1.4). Catalysed by endoglucanase: 107607726, 107609910, 107619611, GH9A4, 107625949, 107626189, 107627991, 107628841, 107631825, 107632563, GH9C1, 107635857, 107637222, 107637288, 107637289, 107638772, CEL3, GH9B13, 107646368, 110267854.
1,3-beta-D-Glucan <=> D-Glucose. 1,3-beta-D-Glucan + H2O <=> D-Glucose + 1,3-beta-D-Glucan (R00308, EC 3.2.1.39). Catalysed by glucan endo-1,3-beta-glucosidase 1/2/3: 107608750, 107630458, 107631254, 107631818, 107636261, 107638632; glucan endo-1,3-beta-glucosidase 4: 107629462, 107638449; glucan endo-1,3-beta-glucosidase 5/6: 107605137, 107614118.
beta-D-Glucoside <=> D-Glucose. beta-D-Glucoside + H2O <=> D-Glucose + ROH (R03527, EC 3.2.1.21). Catalysed by beta-glucosidase: BGLU42, 107613200, 107613506, 107623351, 107628996, 107628998, BGLU41, BGLU40; beta-glucosidase: 107604986, 107608667, 107609338, 107609749, 107622684, 107622685, 107638839; beta-glucosidase: 107637347, 107637358, 107638608, 107638610, 107644224.
UDP-glucuronate <=> UDP-apiose. UDP-glucuronate <=> UDP-apiose + CO2 (R01386). Catalysed by UDP-apiose/xylose synthase: AXS2, 107629292, 107632395.
D-Glucuronolactone <=> D-Glucarate. D-Glucuronolactone + NAD+ + 2 H2O <=> D-Glucarate + NADH + H+ (R02957, EC 1.2.1.3). Catalysed by aldehyde dehydrogenase (NAD+): 107606046, 107609401, 107611917, ALDH3F1, 107629027, 107630921, 107631463, 107632337, 107642833, 107644014; aldehyde dehydrogenase family 7 member A1: ALDH7B4.
O-Succinyl-L-homoserine <=> 2-Oxobutanoate. O-Succinyl-L-homoserine + H2O <=> 2-Oxobutanoate + Succinate + Ammonia (R00999, EC 2.5.1.48). Catalysed by cystathionine gamma-synthase: 107622851, 107635351.
O-Succinyl-L-homoserine <=> L-Homocysteine. O-Succinyl-L-homoserine + Hydrogen sulfide <=> L-Homocysteine + Succinate (R01288, EC 2.5.1.48). Catalysed by cystathionine gamma-synthase: 107622851, 107635351.
(GlcNAc)3 (LFuc)1 (Man)3 (Asn)1 <=> (GlcNAc)3 (LFuc)2 (Man)3. GDP-L-fucose + G10770 <=> GDP + G05477 (R11318, EC 2.4.1.214). Catalysed by glycoprotein 3-alpha-L-fucosyltransferase: 107623116.
(GlcNAc)4 (Man)3 (Asn)1 <=> (GlcNAc)4 (Man)3 (Xyl)1 (Asn)1. UDP-D-xylose + G00015 <=> UDP + G00179 (R06016, EC 2.4.2.38). Catalysed by glycoprotein 2-beta-D-xylosyltransferase: XYLT (107624152).
(GlcNAc)4 (Man)3 (Xyl)1 (Asn)1 <=> (GlcNAc)4 (LFuc)1 (Man)3 (Xyl)1 (Asn)1. GDP-L-fucose + G00179 <=> GDP + G13056 (R09318, EC 2.4.1.214). Catalysed by glycoprotein 3-alpha-L-fucosyltransferase: 107623116.
Indole-3-acetaldehyde <=> Indole-3-acetate. Indole-3-acetaldehyde + NAD+ + H2O <=> Indole-3-acetate + NADH + H+ (R02678, EC 1.2.1.3). Catalysed by aldehyde dehydrogenase (NAD+): 107606046, 107609401, 107611917, ALDH3F1, 107629027, 107630921, 107631463, 107632337, 107642833, 107644014; aldehyde dehydrogenase family 7 member A1: ALDH7B4.
Indolepyruvate <=> Indole-3-acetate. Indolepyruvate + NADPH + H+ + Oxygen <=> Indole-3-acetate + NADP+ + H2O + CO2 (R10181, EC 1.14.13.168). Catalysed by indole-3-pyruvate monooxygenase: 107607089, 107607767, 107607769, 107607770, 107607771, YUC3 (107612396), 107624141, 107628254, 107628360, 107634376, 107644371, 107645589, 107645590, 107647504, 107647695, 107648116, 107648463.
(Indol-3-yl)acetamide <=> Indole-3-acetate. (Indol-3-yl)acetamide + H2O <=> Indole-3-acetate + Ammonia (R03096, EC 3.5.1.4). Catalysed by amidase: AMI1, 107628748, 107629400, 107629402, 107629675, 107632211, 107632537, 110269375.
Indolylmethylthiohydroximate <=> Indolylmethyl-desulfoglucosinolate. Indolylmethylthiohydroximate + UDP-glucose <=> Indolylmethyl-desulfoglucosinolate + UDP (R08164, EC 2.4.1.195). Catalysed by N-hydroxythioamide S-beta-glucosyltransferase: 107643497, 107643933.
L-Tryptophan <=> Indolepyruvate. L-Tryptophan + Pyruvate <=> Indolepyruvate + L-Alanine (R10180, EC 2.6.1.99). Catalysed by L-tryptophan---pyruvate aminotransferase: 107609489, 107632027, 107633787, 107640363, 107641771.
3,4-Dihydroxy-L-phenylalanine <=> L-Tyrosine. Oxygen + 2 L-Tyrosine <=> 2 3,4-Dihydroxy-L-phenylalanine (R00031, EC 1.10.3.1). Catalysed by polyphenol oxidase: 107622676, 107624139, 107631016, 107631017, 107631911, 107635197, 107635199.
3,4-Dihydroxy-L-phenylalanine <=> Dopaquinone. Oxygen + 2 3,4-Dihydroxy-L-phenylalanine <=> 2 Dopaquinone + 2 H2O (R00045, EC 1.10.3.1). Catalysed by polyphenol oxidase: 107622676, 107624139, 107631016, 107631017, 107631911, 107635197, 107635199.
3-Hydroxyanthranilate <=> Cinnavalininate. 2 3-Hydroxyanthranilate + 4 Oxygen <=> Cinnavalininate + 2 Superoxide + 2 Hydrogen peroxide + 2 H+ (R02670, EC 1.11.1.6). Catalysed by catalase: 107609665, 107609666.
Nicotinate D-ribonucleotide <=> Nicotinate. Nicotinate D-ribonucleotide + Diphosphate + ADP + Orthophosphate <=> Nicotinate + 5-Phospho-alpha-D-ribose 1-diphosphate + ATP + H2O + H+ (R01724, EC 6.3.4.21). Catalysed by nicotinate phosphoribosyltransferase: 107626823, 107627386, 107642768.
Nicotinate D-ribonucleotide <=> Deamino-NAD+. Deamino-NAD+ + H2O <=> AMP + Nicotinate D-ribonucleotide (R03004, EC 3.6.1.22, 3.6.1.9). Catalysed by ectonucleotide pyrophosphatase/phosphodiesterase family member 1/3: 107630644, 107644489; NAD+ diphosphatase: NUDX19 (107622747).
Nicotinate D-ribonucleotide <=> Nicotinate D-ribonucleoside. Nicotinate D-ribonucleotide + H2O <=> Nicotinate D-ribonucleoside + Orthophosphate (R03346, EC 3.1.3.5, 3.1.3.-). Catalysed by 5'/3'-nucleotidase: 107613573, 107640314; pyrimidine and pyridine-specific 5'-nucleotidase: 107617759.
Nicotinate D-ribonucleoside <=> Nicotinate. Nicotinate D-ribonucleoside + H2O <=> Nicotinate + D-Ribose (R10046, EC 3.2.2.3). Catalysed by uridine nucleosidase: URH2, 107626400, 107648837.
NAD+ <=> NADP+. ATP + NAD+ <=> ADP + NADP+ (R00104, EC 2.7.1.23). Catalysed by NAD+ kinase: 107605066, NADK2 (107606020), NADK3 (107613336), NADK1 (107629551).
NAD+ <=> Nicotinamide. NAD+ + Histone N6-acetyl-L-lysine + H2O <=> Nicotinamide + Histone-L-lysine + O-Acetyl-ADP-ribose + H+ (R10633, EC 2.3.1.286). Catalysed by NAD-dependent protein deacetylase/lipoamidase sirtuin 4: SRT2 (107612833); NAD-dependent protein deacetylase sirtuin 6: SRT1 (107616234).
NAD+ <=> Nicotinamide. NAD+ + Protein N6-acetyl-L-lysine + H2O <=> Nicotinamide + Protein lysine + O-Acetyl-ADP-ribose + H+ (R10634, EC 2.3.1.286). Catalysed by NAD-dependent protein deacetylase/lipoamidase sirtuin 4: SRT2; NAD-dependent protein deacetylase sirtuin 6: SRT1.
dGDP <=> dGTP. dGTP + Pyruvate <=> dGDP + Phosphoenolpyruvate (R01858, EC 2.7.1.40). Catalysed by pyruvate kinase: 107612980, 107617292, 107617475, 107618390, 107626422, 107626515, 107639150, 107642638, 107643290, 107644571, 107644906, 107648786.
dGDP <=> dGMP. ATP + dGMP <=> ADP + dGDP (R02090, EC 2.7.4.8). Catalysed by guanylate kinase: 107638568, 107645463.
dCDP <=> dCMP. ATP + dCMP <=> ADP + dCDP (R01665, EC 2.7.4.14). Catalysed by UMP-CMP kinase: 107617489, 107629735, 107648493.
dCDP <=> dCMP. dCDP + H2O <=> dCMP + Orthophosphate (R01667, EC 3.6.1.12). Catalysed by dCTP diphosphatase: 107608022, 107619257, 107637858.
Links Enzyme N6-(lipoyl)lysine + 4-Methyl-2-oxopentanoate and [Dihydrolipoyllysine-residue (2-methylpropanoyl)transferase] S-(3-methylbutanoyl)dihydrolipoyllysine. 4-Methyl-2-oxopentanoate + Enzyme N6-(lipoyl)lysine <=> [Dihydrolipoyllysine-residue (2-methylpropanoyl)transferase] S-(3-methylbutanoyl)dihydrolipoyllysine + CO2 (R01702, EC 1.2.4.4). Catalysed by 2-oxoisovalerate dehydrogenase E1 component subunit alpha: 107623646; 2-oxoisovalerate dehydrogenase E1 component subunit beta: 107625595, 107644312.
(22S)-22-Hydroxycampest-4-en-3-one <=> Campest-4-en-3-one. Campest-4-en-3-one + Oxygen + [Reduced NADPH---hemoprotein reductase] <=> (22S)-22-Hydroxycampest-4-en-3-one + [Oxidized NADPH---hemoprotein reductase] + H2O (R07452, EC 1.14.14.178). Catalysed by steroid 22S-hydroxylase: DWF4.
22alpha-Hydroxy-5alpha-campestan-3-one <=> 5alpha-Campestan-3-one. 5alpha-Campestan-3-one + Oxygen + [Reduced NADPH---hemoprotein reductase] <=> 22alpha-Hydroxy-5alpha-campestan-3-one + [Oxidized NADPH---hemoprotein reductase] + H2O (R07453, EC 1.14.14.178). Catalysed by steroid 22S-hydroxylase: DWF4.
5alpha-Campestan-3-one <=> Campest-4-en-3-one. Campest-4-en-3-one + NADPH + H+ <=> 5alpha-Campestan-3-one + NADP+ (R07429, EC 1.3.1.22). Catalysed by steroid 5-alpha-reductase: DET2.
6-Deoxoteasterone <=> 6-Deoxocathasterone. 6-Deoxocathasterone + Oxygen <=> 6-Deoxoteasterone + H2O (R07448, EC 1.14.-.-). Catalysed by 3-epi-6-deoxocathasterone 23-monooxygenase: ROT3; 3-epi-6-deoxocathasterone 23-monooxygenase: CYP90D1, 107618558.
3-Dehydro-6-deoxoteasterone <=> 6-Deoxoteasterone. 6-Deoxoteasterone + [Reduced NADPH---hemoprotein reductase] + Oxygen <=> 3-Dehydro-6-deoxoteasterone + [Oxidized NADPH---hemoprotein reductase] + 2 H2O (R12965, EC 1.14.19.79). Catalysed by 3beta,22alpha-dihydroxysteroid 3-dehydrogenase: CPD.
1,4-beta-D-Mannan <=> D-Mannose. 1,4-beta-D-Mannan + (n-1) H2O <=> n D-Mannose (R01332, EC 3.2.1.78). Catalysed by mannan endo-1,4-beta-mannosidase: 107610113, 107613348, MAN6 (107624820), 107629858, 107637995, MAN7 (107642903), 107646006, 107648589.
GDP-mannose <=> GDP-L-gulose (R07672, EC 5.1.3.18). Catalysed by GDP-D-mannose 3', 5'-epimerase: GME.
GDP-L-gulose <=> GDP-L-galactose (R07673, EC 5.1.3.-). Catalysed by GDP-D-mannose 3', 5'-epimerase: GME.
Ascorbate <=> Dehydroascorbate. Oxygen + 2 Ascorbate <=> 2 Dehydroascorbate + 2 H2O (R00068, EC 1.10.3.3). Catalysed by L-ascorbate oxidase: 107609914, 107616629, 107627590, 107633938, 107634769, 107634770, 107636273, 107637689, 107638335, 110271475.
Ascorbate <=> Monodehydroascorbate. NAD+ + 2 Ascorbate <=> NADH + 2 Monodehydroascorbate + H+ (R00095, EC 1.6.5.4). Catalysed by monodehydroascorbate reductase (NADH): 107605336, 107626404, MDAR6 (107633439), 107635140, 107648266.
Ascorbate <=> Dehydroascorbate. Ascorbate + Hydrogen peroxide <=> Dehydroascorbate + 2 H2O (R00644, EC 1.11.1.11). Catalysed by L-ascorbate peroxidase: 107606045, APX6 (107611695), 107612004, APX3 (107628775), APX1 (107629166), 107641638.
Ascorbate <=> Dehydroascorbate. Dehydroascorbate + 2 Glutathione <=> Glutathione disulfide + Ascorbate (R01108, EC 1.8.5.1). Catalysed by glutathione dehydrogenase/transferase: 107611072, 107618632.
Ascorbate <=> Monodehydroascorbate. 2 Ascorbate + Hydrogen peroxide <=> 2 Monodehydroascorbate + 2 H2O (R09540, EC 1.11.1.11). Catalysed by L-ascorbate peroxidase: 107606045, APX6, 107612004, APX3, APX1, 107641638.
Formate <=> CO2. Formate + NAD+ <=> H+ + CO2 + NADH (R00519, EC 1.17.1.9). Catalysed by formate dehydrogenase: FDH (107644029).
Oxalate <=> Oxalyl-CoA. ATP + Oxalate + CoA <=> AMP + Diphosphate + Oxalyl-CoA (R01558, EC 6.2.1.8). Catalysed by oxalate---CoA ligase: AAE3 (107644845).
4-Guanidinobutanamide <=> 4-Guanidinobutanoate. 4-Guanidinobutanamide + H2O <=> 4-Guanidinobutanoate + Ammonia (R03180, EC 3.5.1.4). Catalysed by amidase: AMI1, 107628748, 107629400, 107629402, 107629675, 107632211, 107632537, 110269375.
Indole <=> L-Tryptophan. L-Serine + Indole <=> L-Tryptophan + H2O (R00674, EC 4.2.1.20). Catalysed by tryptophan synthase alpha chain: TSA1; tryptophan synthase beta chain: 107632243, 107643273, 107646430; tryptophan synthase beta chain: TSBTYPE2.
Pyridoxal phosphate <=> Pyridoxamine phosphate. Pyridoxamine phosphate + H2O + Oxygen <=> Pyridoxal phosphate + Ammonia + Hydrogen peroxide (R00277, EC 1.4.3.5). Catalysed by pyridoxamine 5'-phosphate oxidase: 107623773.
Pyridoxamine phosphate <=> Pyridoxamine. ATP + Pyridoxamine <=> ADP + Pyridoxamine phosphate (R02493, EC 2.7.1.35). Catalysed by pyridoxine kinase: 107604667.
Pyridoxamine phosphate <=> Pyridoxamine. Pyridoxamine + Orthophosphate <=> Pyridoxamine phosphate + H2O (R02494, EC 3.1.3.74). Catalysed by pyridoxal phosphate phosphatase PHOSPHO2: 107614406, 107617777, 107617779, 107619345.
D-Gluconic acid <=> 6-Phospho-D-gluconate. ATP + D-Gluconic acid <=> ADP + 6-Phospho-D-gluconate (R01737, EC 2.7.1.12). Catalysed by gluconokinase: 107638258, 107643165.
O-Phospho-L-serine <=> L-Cysteine. O-Phospho-L-serine + Hydrogen sulfide <=> L-Cysteine + Orthophosphate (R07274, EC 2.5.1.47). Catalysed by cysteine synthase: 107605373, 107609209, 107610516, 107618016, 107618189, 107631161, 107643245, 107643408.
N-Formyl-4-amino-5-aminomethyl-2-methylpyrimidine <=> 4-Amino-5-aminomethyl-2-methylpyrimidine. N-Formyl-4-amino-5-aminomethyl-2-methylpyrimidine + H2O <=> 4-Amino-5-aminomethyl-2-methylpyrimidine + Formate (R11313, EC 3.5.1.-). Catalysed by formylaminopyrimidine deformylase / aminopyrimidine aminohydrolase: 107639147.
4-Amino-5-aminomethyl-2-methylpyrimidine <=> 4-Amino-5-hydroxymethyl-2-methylpyrimidine. 4-Amino-5-aminomethyl-2-methylpyrimidine + H2O <=> 4-Amino-5-hydroxymethyl-2-methylpyrimidine + Ammonia (R09993, EC 3.5.99.-). Catalysed by formylaminopyrimidine deformylase / aminopyrimidine aminohydrolase: 107639147; thiamine phosphate phosphatase / amino-HMP aminohydrolase: 107615600.
